Physcomitrella_patens_SEED_model (dengxiao01/model_contorl): Phenylalanine metabolism
Organism: Physcomitrium patens
7 reactions and 23 genes.
The model file names no subsystems; reactions are grouped by the subsystem or pathway that their identifiers have in BiGG, VMH, KEGG or MetaCyc, so a group may be only a fragment of its pathway.

- 2-Oxoglutarate + L-Phenylalanine <=> L-Glutamate + Phenylpyruvate in the cytosol_0. L-Phenylalanine:2-oxoglutarate aminotransferase (EC 2.6.1.1, 2.6.1.5, 2.6.1.57), encoded by Phpat.013G069900.1 or Phpat.021G048500.1 or Phpat.001G077100.1 or Phpat.1Z023200.1 or Phpat.010G005400.1 or Phpat.001G065700.1.
- 2-Oxoglutarate + L-Phenylalanine <=> L-Glutamate + Phenylpyruvate in the stroma_0. L-Phenylalanine:2-oxoglutarate aminotransferase (EC 2.6.1.1, 2.6.1.5, 2.6.1.57), encoded by Phpat.013G069900.1 or Phpat.021G048500.1 or Phpat.001G077100.1 or Phpat.1Z023200.1 or Phpat.010G005400.1 or Phpat.001G065700.1.
- 2-Oxoglutarate + L-Phenylalanine <=> L-Glutamate + Phenylpyruvate in the mitochondria_0. L-Phenylalanine:2-oxoglutarate aminotransferase (EC 2.6.1.1, 2.6.1.5, 2.6.1.57), encoded by Phpat.013G069900.1 or Phpat.021G048500.1 or Phpat.001G077100.1 or Phpat.1Z023200.1 or Phpat.010G005400.1 or Phpat.001G065700.1.
- 2-Oxoglutarate + L-Phenylalanine <=> L-Glutamate + Phenylpyruvate in the peroxisome_0. L-Phenylalanine:2-oxoglutarate aminotransferase (EC 2.6.1.1, 2.6.1.5, 2.6.1.57), encoded by Phpat.013G069900.1 or Phpat.021G048500.1 or Phpat.001G077100.1 or Phpat.1Z023200.1 or Phpat.010G005400.1 or Phpat.001G065700.1.
- L-Phenylalanine => NH3 + (E)-Cinnamate in the cytosol_0. L phenylalanine ammonia lyase trans cinnamate forming (EC 4.3.1.24, 4.3.1.25, 4.3.1.5), encoded by Phpat.002G125900.1 or Phpat.026G010600.1 or Phpat.001G070900.1 or Phpat.019G046400.1 or Phpat.013G040900.1 or Phpat.010G084300.1 or Phpat.021G025300.1 or Phpat.013G031700.1 or Phpat.014G044800.1 or Phpat.026G052800.1 or Phpat.002G134700.1 or Phpat.024G048300.1 or Phpat.021G025400.1 or Phpat.018G017000.1 or Phpat.001G070400.1 or Phpat.021G025100.1.
- NADPH + O2 + H+ + (E)-Cinnamate => H2O + NADP + trans-2-Hydroxycinnamate in the cytosol_0. trans-Cinnamate,NADPH:oxygen oxidoreductase (2-hydroxylating) (EC 1.14.13.14), encoded by unknown gene.
- S-Adenosyl-L-methionine + Caffeoyl-CoA <=> S-Adenosyl-homocysteine + H+ + Feruloyl-CoA in the cytosol_0. S-Adenosyl-L-methionine:caffeoyl-CoA 3-O-methyltransferase (EC 2.1.1.104), encoded by Phpat.023G014400.1.